Folate Metabolism in an organism or community that the file does not name
Subsystem of SRR9275484.asm1 (Gibbons-Lab/2021_microbiome_course_data), a genome-scale metabolic model of an organism or community that the file does not name. It holds 19 reactions and 21 genes.
The model file names no subsystems; reactions are grouped by the subsystem or pathway that their identifiers have in BiGG, VMH, KEGG or MetaCyc, so a group may be only a fragment of its pathway.

1. Alkaline phosphatase  Dihydroneopterin (AKP1), EC 3.1.3.1
   2-Amino-4-hydroxy-6-(erythro-1,2,3-trihydroxypropyl)dihydropteridine triphosphate + 3 H2O => Dihydroneopterin + 2 H+ + 3 Phosphate  (cytosol)
   Genes: k141_88_35
   KEGG R04620; MetaNetX MNXR139295

2. Folate reductase (FOLR2), EC 1.5.1.3
   Folate + NADPH + H+ => 7,8-Dihydrofolate + NADP+  (cytosol)
   Genes: k141_98_96
   Rhea 31103, 31104; KEGG R02236; MetaNetX MNXR97400

3. Formimidoyltransferase cyclodeaminase reversible (FTCD), EC 4.3.1.4
   5-Formiminotetrahydrofolate + 2 H+ => 5,10-Methenyltetrahydrofolate + Ammonium  (cytosol)
   Genes: k141_77_10 or k141_77_7
   Rhea 22736, 22737; KEGG R02302; MetaNetX MNXR99667

4. Methenyltetrahydrofolate cyclohydrolase (MTHFC), EC 1.5.1.15, 3.5.4.9
   H2O + 5,10-Methenyltetrahydrofolate <=> 10-Formyltetrahydrofolate + H+  (cytosol)
   Genes: k141_26_63 or k141_3_17 or k141_77_7
   Rhea 23700, 23701; KEGG R01655; MetaNetX MNXR101748

5. Formyltetrahydrofolate deformylase (FTHFD), EC 3.5.1.10
   10-Formyltetrahydrofolate + H2O => Formate + H+ + 5,6,7,8-Tetrahydrofolate  (cytosol)
   Genes: k141_87_7
   Rhea 19833, 19834; KEGG R00944; MetaNetX MNXR99669

6. Formate-tetrahydrofolate ligase (FTHFLi), EC 6.3.4.3
   ATP + Formate + 5,6,7,8-Tetrahydrofolate => 10-Formyltetrahydrofolate + ADP + Phosphate  (cytosol)
   Genes: k141_26_63 or k141_3_17
   Rhea 20221, 20222; KEGG R00943; MetaNetX MNXR99672

7. Glycine Cleavage System (GLYCL), EC 1.4.4.2, 1.8.1.4, 2.1.2.10
   Glycine + NAD+ + 5,6,7,8-Tetrahydrofolate => CO2 + 5,10-Methylenetetrahydrofolate + NADH + Ammonium  (cytosol)
   Genes: k141_64_14 or (k141_26_67 and k141_62_58 and k141_64_14 and k141_73_67)
   Rhea 27758, 27759; KEGG R01221; MetaNetX MNXR100330

8. Methylenetetrahydrofolate dehydrogenase (NADP) (MTHFD), EC 1.5.1.5
   5,10-Methylenetetrahydrofolate + NADP+ <=> 5,10-Methenyltetrahydrofolate + NADPH  (cytosol)
   Genes: k141_26_63 or k141_3_17
   Rhea 22812, 22813; KEGG R01220; MetaNetX MNXR101749

9. Methenyltetrahydrofolate cyclohydrolase (MTHFC_1), EC 1.5.1.15, 3.5.4.9
   H2O + 5,10-Methenyltetrahydrofolate => 10-Formyltetrahydrofolate + H+  (cytosol)
   Genes: k141_3_17
   Rhea 23700, 23701; KEGG R01655; MetaNetX MNXR101748

10. Tetrahydrofolate aminomethyltransferase (THFAT), EC 2.1.2.10
   H2O + 5,10-Methenyltetrahydrofolate => 5-Formyltetrahydrofolate + H+  (cytosol)
   Genes: k141_21_113
   Rhea 34767, 34768; KEGG R02300; MetaNetX MNXR99614

11. Aminomethyltransferase (FOMETRi), EC 2.1.2.10
   5-Formyltetrahydrofolate + H+ => H2O + 5,10-Methenyltetrahydrofolate  (cytosol)
   Genes: k141_62_58
   Rhea 34767, 34768; KEGG R02300; MetaNetX MNXR99614

12. 5 formethyltetrahydrofolate cyclo ligase (FTHFCL), EC 6.3.3.2
   5-Formyltetrahydrofolate + ATP => ADP + 5,10-Methenyltetrahydrofolate + Phosphate  (cytosol)
   Genes: k141_122_6
   Rhea 10488, 10489; KEGG R02301; MetaNetX MNXR99668

13. 5-Formyltetrahydrofolate (GLUFT), EC 2.1.2.5
   5-Formyltetrahydrofolate + L-Glutamate => N-Formyl-L-glutamate + 5,6,7,8-Tetrahydrofolate  (cytosol)
   Genes: k141_77_10
   Rhea 23240, 23241; KEGG R03189; MetaNetX MNXR100282

14. Methylenetetrahydrofolate dehydrogenase  NAD (MTHFD2i), EC 1.5.1.15
   5,10-Methylenetetrahydrofolate + NAD+ => 5,10-Methenyltetrahydrofolate + NADH  (cytosol)
   Genes: k141_3_17
   Rhea 22892, 22893; KEGG R01218; MetaNetX MNXR101750

15. 5,10-methylenetetrahydrofolate reductase (NADH) (MTHFR2), EC 1.5.1.20
   2 H+ + 5,10-Methylenetetrahydrofolate + NADH => 5-Methyltetrahydrofolate + NAD+  (cytosol)
   Genes: k141_45_9
   Rhea 19821, 19822; KEGG R07168; MetaNetX MNXR101751

16. 5 10 methylenetetrahydrofolatereductase  NADPH (MTHFR3), EC 1.5.1.20
   2 H+ + 5,10-Methylenetetrahydrofolate + NADPH => 5-Methyltetrahydrofolate + NADP+  (cytosol)
   Genes: k141_67_29 or k141_83_24
   Rhea 19817, 19818; KEGG R01224; MetaNetX MNXR101752

17. Glycolaldehyde dehydrogenase (GCALDD), EC 1.2.1.21
   Glycolaldehyde + H2O + NAD+ => Glycolate + 2 H+ + NADH  (cytosol)
   Genes: k141_121_31 or k141_45_50
   Rhea 20001, 20002; KEGG R01333; MetaNetX MNXR100060

18. 2-amino-4-hydroxy-6-hydroxymethyldihydropteridine diphosphokinase (HPPK)
   2 Amino 4 hydroxy 6 hydroxymethyl 7 8 dihydropteridine + ATP => 2 Amino 4 hydroxy 6 hydroxymethyl 7 8 dihydropteridine diphosphate + AMP + H+  (cytosol)
   Genes: k141_112_55 or k141_112_7 or k141_73_4
   MetaNetX MNXR138523

19. Dihydropteroate synthase (FOLD3), EC 2.5.1.15
   2 Amino 4 hydroxy 6 hydroxymethyl 7 8 dihydropteridine diphosphate + 4-Aminobenzoate => Dihydropteroate + Diphosphate  (cytosol)
   Genes: k141_112_55
   MetaNetX MNXR143108